One subsystem of GCA_010669225.1 (dienerlab/2026_strain_course), a genome-scale metabolic model of an organism or community that the file does not name: 4 reactions and 2 genes.

1. UDP-N-acetyl-D-glucosamine 2-epimerase, EC 5.1.3.14
   H2O + UDP-N-acetylglucosamine -> UDP + N-Acetyl-D-mannosamine  (cytosol)
   Genes: CP048627_1_1892
   KEGG R00414; MetaNetX MNXR105025

2. UDP-N-acetyl-D-glucosamine 2-epimerase, EC 5.1.3.14
   UDP-N-acetylglucosamine <-> UDP-N-acetyl-D-mannosamine  (cytosol)
   Genes: CP048627_1_1892
   MetaNetX MNXR105024

3. N-acetyl-D-mannosamine N-acetylmannosaminohydrolase, EC 5.1.3.14
   H2O + UDP-N-acetyl-D-mannosamine -> UDP + N-Acetyl-D-mannosamine  (cytosol)
   Genes: CP048627_1_1892
   MetaNetX MNXR107680

4. UDP-N-acetyl-D-glucosamine:undecaprenyl-phosphate N-acetyl-D-glucosamine phosphotransferase, EC 2.7.8.33
   UDP-N-acetylglucosamine + Undecaprenylphosphate <-> UMP + Undecaprenyl diphospho N-acetyl-glucosamine  (cytosol)
   Genes: CP048627_1_1893

Subsystem: Escherichia coli serotype O:1B/Salmonella enterica serotype O:42 O antigen biosynthesis